One subsystem of blankName (saracardoso/Metabolic_Models), a genome-scale metabolic model of Homo sapiens: 4034 reactions and 586 genes (part 17 of 21).

reaction | equation | compartment | EC | gene rule | PMID
Transport of Decenoyl Carnitine | Decenoyl Carnitine [extracellular] -> Decenoyl Carnitine [cytosol] | several | - | - | - Closed in the default model.
Transport of Decanoyl Carnitine | Decanoyl Carnitine [extracellular] <-> Decanoyl Carnitine [cytosol] | several | - | - | -
Transport of Sebacoyl Carnitine | Sebacoyl Carnitine [extracellular] <-> Sebacoyl Carnitine [cytosol] | several | - | - | -
Transport of Dodecanedioyl Carnitine | Dodecanedioyl Carnitine [extracellular] <-> Dodecanedioyl Carnitine [cytosol] | several | - | - | -
Transport of Hexadecanedioic Acid Mono-L-Carnitine Ester | Hexadecanedioic Acid Mono-L-Carnitine Ester [extracellular] <-> Hexadecanedioic Acid Mono-L-Carnitine Ester [cytosol] | several | - | - | -
Transport of Malonyl Carnitine | Malonyl Carnitine [extracellular] <-> Malonyl Carnitine [cytosol] | several | - | - | -
Transport of Succinyl Carnitine | Succinyl Carnitine [extracellular] -> Succinyl Carnitine [cytosol] | several | - | - | - Closed in the default model.
Transport of Tiglyl Carnitine | Tiglyl Carnitine [extracellular] <-> Tiglyl Carnitine [cytosol] | several | - | - | -
Transport of Glutaryl Carnitine | Glutaryl Carnitine [extracellular] <-> Glutaryl Carnitine [cytosol] | several | - | - | -
Transport of Adipoyl Carnitine | Adipoyl Carnitine [extracellular] <-> Adipoyl Carnitine [cytosol] | several | - | - | -
Transport of Octenoyl Carnitine | Octenoyl Carnitine [extracellular] -> Octenoyl Carnitine [cytosol] | several | - | - | - Closed in the default model.
Transport of Octanoyl Carnitine | L-octanoylcarnitine [extracellular] <-> L-octanoylcarnitine [cytosol] | several | - | - | -
Transport of Suberyl Carnitine | Suberyl Carnitine [extracellular] <-> Suberyl Carnitine [cytosol] | several | - | - | -
Transport of Lauroyl Carnitine | Lauroyl Carnitine [extracellular] -> Lauroyl Carnitine [cytosol] | several | - | - | - Closed in the default model.
Transport of Dodecenoyl Carnitine | Dodecenoyl Carnitine [extracellular] -> Dodecenoyl Carnitine [cytosol] | several | - | - | - Closed in the default model.
Transport of Decadienoyl Carnitine | Decadienoyl Carnitine [extracellular] -> Decadienoyl Carnitine [cytosol] | several | - | - | - Closed in the default model.
Transport of Isovaleryl Carnitine | Isovaleryl Carnitine [extracellular] <-> Isovaleryl Carnitine [cytosol] | several | - | - | -
Transport of Tetradecadienoyl Carnitine | Tetradecadienoyl Carnitine [extracellular] -> Tetradecadienoyl Carnitine [cytosol] | several | - | - | - Closed in the default model.
Transport of Tetradecenoyl Carnitine | Tetradecenoyl Carnitine [extracellular] -> Tetradecenoyl Carnitine [cytosol] | several | - | - | - Closed in the default model.
Intracellular Transport for Benzoyl-Glycine | hippurate [mitochondria] -> hippurate [cytosol] | several | - | - | - Closed in the default model.
Transport of Hippurate (Benzoylglycine), Extracellular | hippurate [cytosol] <-> hippurate [extracellular] | several | - | - | -
Transport of Phenylacetylglycine, Mitochondrial | phenylacetylglycine [mitochondria] -> phenylacetylglycine [cytosol] | several | - | - | - Closed in the default model.
Transport of phenylacetylglycine | phenylacetylglycine [cytosol] -> phenylacetylglycine [extracellular] | several | - | - | 19072164 Closed in the default model.
Transport of Hexanoate (N-C6:0), Mitochondrial | Hexanoate (N-C6:0) [mitochondria] -> Hexanoate (N-C6:0) [cytosol] | several | - | - | - Closed in the default model.
Transport of Hexanoate (N-C6:0), Extracellular | Hexanoate (N-C6:0) [cytosol] -> Hexanoate (N-C6:0) [extracellular] | several | - | - | - Closed in the default model.
Transport of Hexanoate (N-C6:0), Peroxisome | Hexanoate (N-C6:0) [peroxisome] -> Hexanoate (N-C6:0) [cytosol] | several | - | - | - Closed in the default model.
Intracellular Transport of Pacald | phenylacetaldehyde [cytosol] -> phenylacetaldehyde [mitochondria] | several | - | - | - Closed in the default model.
Transport of Homocystine | L-Homocystine [cytosol] <-> L-Homocystine [extracellular] | several | - | - | -
3-Methoxytyramine Secretion via Secretory Vesicle (ATP Driven) | 3 3-methoxytyramine [cytosol] + 2 ATP [cytosol] + 2 H2O [cytosol] -> 2 ADP [cytosol] + 2 H+ [cytosol] + 2 Pi [cytosol] + 3 3-methoxytyramine [extracellular] | several | - | - | 21749716
Homocysteine Transport, Extracellular | homocysteine [extracellular] <-> homocysteine [cytosol] | several | - | - | 21749716
Proton Diffusion | H+ [extracellular] -> H+ [cytosol] | several | - | - | 21749716 Closed in the default model.
Thiamine Monophosphate Transport (Passive - Red Blood Cell) | thiamin-P [extracellular] -> thiamin-P [cytosol] | several | - | - | 21749716 Closed in the default model.
Core4 (Mucin O-Glycan) Export | core 4 [Golgi apparatus] -> core 4 [extracellular] | several | - | - | 25901891 Closed in the default model.
Core5 (Mucin O-Glycan) Export | core 5 [Golgi apparatus] -> core 5 [extracellular] | several | - | - | 25901891 Closed in the default model.
Core7 (Mucin O-Glycan) Export | core 7 [Golgi apparatus] -> core 7 [extracellular] | several | - | - | 25901891 Closed in the default model.
Core8 (Mucin O-Glycan) Export | core 8 [Golgi apparatus] -> core 8 [extracellular] | several | - | - | 25901891 Closed in the default model.
Dst_Antigen (Mucin O-Glycan) Export | disialyl-T antigen [Golgi apparatus] -> disialyl-T antigen [extracellular] | several | - | - | 25901891
De-Fuc Form of Pa6 (W/O Peptide Linkage) Transport, Lysosome to Extracellular | de-Fuc form of PA6 (wo peptide linkage) [extracellular] -> de-Fuc form of PA6 (wo peptide linkage) [cytosol] | several | - | - | 25901891 Closed in the default model.
Stn_Antigen (Mucin O-Glycan) Export | sialyl-Tn antigen [Golgi apparatus] -> sialyl-Tn antigen [extracellular] | several | - | - | 25901891
Transport of F1Alpha, Lysosomal | F1alpha [extracellular] <-> F1alpha [lysosome] | several | 6.2.1.2 | - | -
Transport of F1Alpha, Golgi Apparatus | F1alpha [extracellular] <-> F1alpha [Golgi apparatus] | several | - | - | -
MAR08259 | F1alpha [Golgi apparatus] -> F1alpha [lysosome] | several | - | - | - Closed in the default model.
Transport of gncore  1, Golgi Apparatus | glcnac-alpha-1,4-core 1 [Golgi apparatus] -> glcnac-alpha-1,4-core 1 [cytosol] | several | - | - | - Closed in the default model.
Extracellular Transport of gncore  1 | glcnac-alpha-1,4-core 1 [cytosol] -> glcnac-alpha-1,4-core 1 [extracellular] | several | - | - | - Closed in the default model.
Transport of 3-(4-Hydroxyphenyl)Lactate, Mitochondrial | 4-hydroxyphenyllactate [cytosol] + H+ [cytosol] <-> H+ [mitochondria] + 4-hydroxyphenyllactate [mitochondria] | several | - | - | -
Transport of 3-Hydroxy-Isobutyrate, Mitochondrial | 3-hydroxyisobutyrate [mitochondria] -> 3-hydroxyisobutyrate [cytosol] | several | - | - | -
Transport of 3-Hydroxy-2-Methylpropanoate, Diffusion | 3-hydroxyisobutyrate [cytosol] <-> 3-hydroxyisobutyrate [extracellular] | several | 3.1.1.4 | - | -
Transport of 3-Hydroxypropionate, Mitochondrial | hydracrylate [cytosol] <-> hydracrylate [mitochondria] | several | - | - | -
Transport of N-Acetyl-L-Glutamate, Mitochondrial | N-acetyl-L-glutamate [cytosol] -> N-acetyl-L-glutamate [mitochondria] | several | 6.2.1.2 | - | - Closed in the default model.
Transport of L-Homoserine, Mitochondrial | homoserine [mitochondria] -> homoserine [cytosol] | several | - | - | - Closed in the default model.
Transport of Phosphatidyl Glycerol Phosphate, Mitochondrial | PGP-CL pool [mitochondria] -> PGP-CL pool [cytosol] | several | 6.2.1.2 | - | - Closed in the default model.
Transport of O-Methylhippurate, Extracellular | O-methylhippurate [cytosol] <-> O-methylhippurate [extracellular] | several | - | - | 4436409
Transport of Prostaglandin E2, Mitochondrial | prostaglandin E2 [mitochondria] -> prostaglandin E2 [cytosol] | several | - | - | - Closed in the default model.
Transport of 5Alpha-Cholest-7-En-3Beta-Ol, Endoplasmatic Reticulum | lathosterol [cytosol] <-> lathosterol [endoplasmic reticulum] | several | - | - | -
Transport of Phosphatidylglycerol, Endoplasmatic Reticulum | PG-CL pool [mitochondria] <-> PG-CL pool [cytosol] | several | - | - | -
Phosphatidylglycerol Transport | PG-CL pool [extracellular] <-> PG-CL pool [cytosol] | several | 3.1.3.18 | - | 2164460, 6290284
Phosphatidylglycerol Transport by ABCa3 | ATP [cytosol] + H2O [cytosol] + PG-CL pool [cytosol] -> ADP [cytosol] + H+ [cytosol] + Pi [cytosol] + PG-CL pool [extracellular] | several | - | ABCA3 | - Closed in the default model.
Transport of Phosphorylase-Limit Dextrin | glycogenin G4G4 [cytosol] -> glycogenin G4G4 [extracellular] | several | - | - | - Closed in the default model.
Transport of 3Alpha, 7Alpha-Dihydroxy-5Beta-Cholestanate, Active Transport | 3alpha,7alpha-dihydroxy-5beta-cholestanate [cytosol] + ATP [cytosol] + H2O [cytosol] -> ADP [cytosol] + H+ [cytosol] + Pi [cytosol] + 3alpha,7alpha-dihydroxy-5beta-cholestanate [extracellular] | several | - | ABCB11 or ABCC3 or ABCC11 | 19498215 Closed in the default model.
Transport of 3Alpha, 7Alpha-Dihydroxy-5Beta-Cholestanate, Sodium Symport | 3alpha,7alpha-dihydroxy-5beta-cholestanate [cytosol] + Na+ [cytosol] <-> Na+ [extracellular] + 3alpha,7alpha-dihydroxy-5beta-cholestanate [extracellular] | several | - | SLC10A1 | 19498215
Transport of 3Alpha, 7Alpha, 12Alpha-Trihydroxy-5Beta-Cholestanoate, Active Transport | 3alpha,7alpha,12alpha-trihydroxy-5beta-cholestanate [cytosol] + ATP [cytosol] + H2O [cytosol] -> ADP [cytosol] + H+ [cytosol] + Pi [cytosol] + 3alpha,7alpha,12alpha-trihydroxy-5beta-cholestanate [extracellular] | several | - | ABCB11 or ABCC3 or ABCC11 | 19498215 Closed in the default model.
Transport of 3Alpha, 7Alpha, 12Alpha-Trihydroxy-5Beta-Cholestanoate, Sodium Symport | 3alpha,7alpha,12alpha-trihydroxy-5beta-cholestanate [cytosol] + Na+ [cytosol] <-> Na+ [extracellular] + 3alpha,7alpha,12alpha-trihydroxy-5beta-cholestanate [extracellular] | several | - | SLC10A1 | 19498215
Transport of 5Beta-Cholestane-3Alpha, 7Alpha, 26-Triol, Active Transport | 5beta-cholestane-3alpha,7alpha,26-triol [cytosol] + ATP [cytosol] + H2O [cytosol] -> ADP [cytosol] + H+ [cytosol] + Pi [cytosol] + 5beta-cholestane-3alpha,7alpha,26-triol [extracellular] | several | - | ABCB11 or ABCC3 or ABCC11 | 19498215 Closed in the default model.
Transport of 5Beta-Cholestane-3Alpha, 7Alpha, 26-Triol, Sodium Symport | 5beta-cholestane-3alpha,7alpha,26-triol [cytosol] + Na+ [cytosol] -> Na+ [extracellular] + 5beta-cholestane-3alpha,7alpha,26-triol [extracellular] | several | - | SLC10A1 | 19498215 Closed in the default model.
Transport of 7-Ketolithocholate, Active Transport | ATP [cytosol] + H2O [cytosol] + 7-Ketolithocholate [cytosol] -> ADP [cytosol] + H+ [cytosol] + Pi [cytosol] + 7-Ketolithocholate [extracellular] | several | - | ABCB11 or ABCC3 or ABCC11 | 19498215 Closed in the default model.
Transport of 7-Ketolithocholate, Sodium Symport | Na+ [cytosol] + 7-Ketolithocholate [cytosol] <-> Na+ [extracellular] + 7-Ketolithocholate [extracellular] | several | - | SLC10A1 | 19498215
Transport of Glycylleucine by the Apical Pept1 Amino Acid Transporters | H+ [extracellular] + Glycylleucine [extracellular] -> H+ [cytosol] + Glycylleucine [cytosol] | several | - | SLC15A1 | 7858848, 14965252, 14977407, 10330047
Transport of Phenylpyruvate via Proton Symport | H+ [extracellular] + phenylpyruvate [extracellular] <-> H+ [cytosol] + phenylpyruvate [cytosol] | several | - | SLC16A7 or SLC16A3 or SLC16A1 | 4418160
Transport of Phenylpyruvate via Proton Symport, Mitochondrial | H+ [mitochondria] + phenylpyruvate [mitochondria] <-> H+ [cytosol] + phenylpyruvate [cytosol] | several | - | MPC1 and MPC2 | 22883228, 25748677
Transport 3-Methoxy-4-Hydroxymandelate, Extracellular | vanillylmandelate [cytosol] -> vanillylmandelate [extracellular] | several | - | - | 15317907
Transport of Glyoxylate, Extracellular | glyoxalate [cytosol] -> glyoxalate [extracellular] | several | - | - | 17055076, 23966945
2-Methylbutyrylglycine Transport, Mitochondrial | 2-methylbutyrylglycine [mitochondria] -> 2-methylbutyrylglycine [cytosol] | several | - | - | - Closed in the default model.
3-Methyl-Crotonyl-Glycine Transport, Mitochondrial | 3-methylcrotonoylglycine [mitochondria] -> 3-methylcrotonoylglycine [cytosol] | several | - | - | - Closed in the default model.
Isovalerylglycine Transport, Mitochondrial | isovalerylglycine [mitochondria] -> isovalerylglycine [cytosol] | several | - | - | -
Transport of N-Acetyl-Tyrosine into Cytosol | N-Acetyl-Tyrosine [mitochondria] -> N-Acetyl-Tyrosine [cytosol] | several | - | - | 7705801, 2507878, 11005799 Closed in the default model.
Secretion of N-Acetyl-Tyrosine | N-Acetyl-Tyrosine [cytosol] -> N-Acetyl-Tyrosine [extracellular] | several | - | - | 7705801, 2507878, 11005799 Closed in the default model.
Transport of Succinylacetone | Succinylacetone [cytosol] -> Succinylacetone [extracellular] | several | - | - | -
Transport of Acetyl-Vanilalanine | N-Acetylvanilalanine [mitochondria] -> N-Acetylvanilalanine [cytosol] | several | - | - | - Closed in the default model.
Secretion of Acetyl-Vanilalanine | N-Acetylvanilalanine [cytosol] -> N-Acetylvanilalanine [extracellular] | several | - | - | - Closed in the default model.
Secretion of Vanil-Lactate | Vanil-Lactate [cytosol] -> Vanil-Lactate [extracellular] | several | - | - | - Closed in the default model.
Transport of 2-Hydroxy-3-Methyl-Valerate | 2-Hydroxy-3-Methyl-Valerate [cytosol] -> 2-Hydroxy-3-Methyl-Valerate [extracellular] | several | - | - | - Closed in the default model.
Transport of 2-Hydroxy-Isovalerate | 2-Hydroxy-Isovalerate [cytosol] <-> 2-Hydroxy-Isovalerate [extracellular] | several | - | - | -
Transport of 2-Methyl-3-Hydroxy-Butyrate, Mitochondrial | 2-Methyl-3-Hydroxy-Butyrate [mitochondria] -> 2-Methyl-3-Hydroxy-Butyrate [cytosol] | several | - | - | - Closed in the default model.
Transport of 2-Methyl-3-Hydroxy-Butyrate, Extracellular | 2-Methyl-3-Hydroxy-Butyrate [cytosol] -> 2-Methyl-3-Hydroxy-Butyrate [extracellular] | several | - | - | - Closed in the default model.
Transport of 2-Methyl-3-Oxo-Valerate, Mitochondrial | 2-Methyl-3-Oxo-Valerate [mitochondria] -> 2-Methyl-3-Oxo-Valerate [cytosol] | several | - | - | -
Transport of 2-Methyl-3-Hydroxy-Valerate | 2-Methyl-3-Hydroxy-Valerate [cytosol] -> 2-Methyl-3-Hydroxy-Valerate [extracellular] | several | - | - | -
Transport of 3-Hydroxy-3-Methyl-Glutarate | 3-Hydroxy-3-Methyl-Glutarate [cytosol] -> 3-Hydroxy-3-Methyl-Glutarate [extracellular] | several | - | - | -
Transport of 3-Methyl-Glutaconate, Mitochondrial | 3-Methyl-Glutaconate [mitochondria] -> 3-Methyl-Glutaconate [cytosol] | several | - | - | - Closed in the default model.
Transport of 3-Methyl-Glutaconate, Extracellular | 3-Methyl-Glutaconate [cytosol] -> 3-Methyl-Glutaconate [extracellular] | several | - | - | - Closed in the default model.
Transport of 3-Methyl-Glutarate | 3-Methyl-Glutarate [cytosol] -> 3-Methyl-Glutarate [extracellular] | several | - | - | - Closed in the default model.
Transport of Propionyl-Glycine, Mitochondrial | Propionyl-Glycine [mitochondria] -> Propionyl-Glycine [cytosol] | several | - | - | - Closed in the default model.
Transport of Propionyl-Glycine, Extracellular | Propionyl-Glycine [cytosol] -> Propionyl-Glycine [extracellular] | several | - | - | - Closed in the default model.
Transport of Mevalonate-Lactone | Mevalonate-Lactone [cytosol] -> Mevalonate-Lactone [extracellular] | several | - | - | 11522061 Closed in the default model.
Transport of Tiglylglycine, Mitochondrial | Tiglyl Glycine [mitochondria] -> Tiglyl Glycine [cytosol] | several | - | - | - Closed in the default model.
Transport of Tiglylglycine, Extracellular | Tiglyl Glycine [cytosol] -> Tiglyl Glycine [extracellular] | several | - | - | - Closed in the default model.
Transport of 3-Hydroxy-Glutarate, Mitochondrial | 3-Hydroxy-Glutarate [mitochondria] -> 3-Hydroxy-Glutarate [cytosol] | several | - | - | 16573641, 18348873, 16111821
Transport of 3-Hydroxy-Glutarate, Extracellular | 3-Hydroxy-Glutarate [cytosol] -> 3-Hydroxy-Glutarate [extracellular] | several | - | - | 16573641, 18348873, 16111821 Closed in the default model.
Transport of Glutaconate, Mitochondrial | Glutaconate [mitochondria] -> Glutaconate [cytosol] | several | - | - | 15922108 Closed in the default model.
Transport of Glutaconate, Extracellular | Glutaconate [cytosol] -> Glutaconate [extracellular] | several | - | - | 15922108 Closed in the default model.
Transport of 3-Hydroxy-Isovalerate, Mitochondrial | 3-Hydroxyisovaleric Acid [mitochondria] -> 3-Hydroxyisovaleric Acid [cytosol] | several | - | - | 4684367, 7116632 Closed in the default model.
Transport of 3-Hydroxy-Isovalerate, Extracellular | 3-Hydroxyisovaleric Acid [cytosol] -> 3-Hydroxyisovaleric Acid [extracellular] | several | - | - | 4684367, 7116632 Closed in the default model.
Transport of 3-Hydroxy-Adipate, Peroxisomal | 3-Hydroxy-Adipate [peroxisome] -> 3-Hydroxy-Adipate [cytosol] | several | - | - | 2739576 Closed in the default model.
Transport of 3-Hydroxy-Adipate, Extracellular | 3-Hydroxy-Adipate [cytosol] -> 3-Hydroxy-Adipate [extracellular] | several | - | - | 2739576 Closed in the default model.
Transportof 3-Hydroxy-Sebacic Acid, Peroxisomal | 3-Hydroxy-Sebacic Acid [peroxisome] -> 3-Hydroxy-Sebacic Acid [cytosol] | several | - | - | 8295400, 14708889, 1444166 Closed in the default model.
Transport of 3-Hydroxy-Sebacic Acid, Extracellular | 3-Hydroxy-Sebacic Acid [cytosol] -> 3-Hydroxy-Sebacic Acid [extracellular] | several | 2.3.1.1 | - | 8295400, 14708889, 1444166 Closed in the default model.
Transport of 3-Hydoxy-Suberic Acid, Peroxisomal | 3-Hydoxy-Suberic Acid [peroxisome] -> 3-Hydoxy-Suberic Acid [cytosol] | several | - | - | 2001377 Closed in the default model.
Transport of 3-Hydoxy-Suberic Acid, Extracellular | 3-Hydoxy-Suberic Acid [cytosol] -> 3-Hydoxy-Suberic Acid [extracellular] | several | - | - | 2001377 Closed in the default model.
Transport of 5-Hydroxy-Hexanoate, Extracellular | 5-Hydroxyhexanoic Acid [cytosol] -> 5-Hydroxyhexanoic Acid [extracellular] | several | 2.6.1.2 | - | 8371066 Closed in the default model.
Transport of 7-Hydroxy-Octanoate, Extracellular | 7-Hydroxy-Octanoate [cytosol] -> 7-Hydroxy-Octanoate [extracellular] | several | - | - | 8799296, 2094705 Closed in the default model.
Transport of Ethylmalonic Acid | Ethylmalonic Acid [cytosol] -> Ethylmalonic Acid [extracellular] | several | - | - | 500826, 8283379, 22133302, 8725270 Closed in the default model.
Transport of Hexanoyl-Glycine | Hexanoyl-Glycine [cytosol] -> Hexanoyl-Glycine [extracellular] | several | - | - | 500826, 8283379, 22133302, 8725270 Closed in the default model.
Transport of Methyl-Succinate | Methyl-Succinate [cytosol] -> Methyl-Succinate [extracellular] | several | - | - | 8799296, 2094705 Closed in the default model.
Transport of Suberyl-Glycine | Suberyl-Glycine [cytosol] -> Suberyl-Glycine [extracellular] | several | - | - | 2775902, 947635 Closed in the default model.
Transport of 4-Hydroxy-Butyrate, Mitochondrial | 4-Hydroxy-Butyrate [mitochondria] -> 4-Hydroxy-Butyrate [cytosol] | several | - | - | 9553943, 3126356
Transport of 4-Hydroxy-Butyrate, Extracellular | 4-Hydroxy-Butyrate [cytosol] -> 4-Hydroxy-Butyrate [extracellular] | several | - | - | 9553943, 3126356
1-Alkyl 2-Acylglycerol 3-Phosphocholine Transport | 1-alkyl-2-lysoglycerol-3-phosphocholine [cytosol] + ATP [cytosol] + H2O [cytosol] -> 1-alkyl-2-lysoglycerol-3-phosphocholine [extracellular] + ADP [cytosol] + H+ [cytosol] + Pi [cytosol] | several | 3.6.3.44, 3.6.3.1 | ABCB4 or ATP8B1 or ATP8B2 or ABCA1 or ATP10A | 9070263, 11355874, 25947375 Closed in the default model.
Transport of 1-Alkyl 2-Acteylglycerol 3-Phosphocholine | 2-acetyl-1-alkyl-sn-glycero-3-phosphocholine [cytosol] + ATP [cytosol] + H2O [cytosol] -> 2-acetyl-1-alkyl-sn-glycero-3-phosphocholine [extracellular] + ADP [cytosol] + H+ [cytosol] + Pi [cytosol] | several | 3.6.3.44, 3.6.3.1 | ABCB4 or ATP8B1 or ATP8B2 or ABCA1 or ATP10A | 9070263, 11355874, 25947375 Closed in the default model.
Transport of Sphingomyeline | SM pool [cytosol] -> SM pool [extracellular] | several | - | - | -
Extracellular Transport of Digalactosylceramidesulfate, Active Transport | ATP [cytosol] + digalactosylceramidesulfate [cytosol] + H2O [cytosol] -> ADP [cytosol] + digalactosylceramidesulfate [extracellular] + H+ [cytosol] + Pi [cytosol] | several | 3.6.3.44 | ABCB1 or ABCC1 | - Closed in the default model.
Extracellular Transport of Sphingomyeline, Active Transport | ATP [cytosol] + H2O [cytosol] + SM pool [cytosol] -> ADP [cytosol] + H+ [cytosol] + Pi [cytosol] + SM pool [extracellular] | several | 3.6.3.44 | ABCB1 or ABCC1 | - Closed in the default model.
Transport of 2-Hydroxy-Glutarate, Extracellular | 2-Hydroxy-Glutarate [cytosol] -> 2-Hydroxy-Glutarate [extracellular] | several | - | - | 16573641 Closed in the default model.
Transport of Glutarate, Extracellular | Glutarate [cytosol] -> Glutarate [extracellular] | several | - | - | - Closed in the default model.
Transport of 7Z, 10Z-Hexadecadienoic Acid into Cytosol | 7Z,10Z-Hexadecadienoic Acid [mitochondria] + H+ [inner mitochondria] -> H+ [mitochondria] + 7Z,10Z-Hexadecadienoic Acid [cytosol] | several | - | UCP1 | 20388489, 18628202, 11446442, 10428973 Closed in the default model.
Transport of 7Z, 10Z-Hexadecadienoic Acid into Extracellular Space | ATP [cytosol] + H2O [cytosol] + 7Z,10Z-Hexadecadienoic Acid [cytosol] -> ADP [cytosol] + H+ [cytosol] + Pi [cytosol] + 7Z,10Z-Hexadecadienoic Acid [extracellular] | several | - | - | 24653705, 9831619, 5555776, 23104810 Closed in the default model.
Transport of 7, 10, 13-Hexadecatrienoic Acid into Cytosol | (Z,Z,Z)-7,10,13-Hexadecatrienoic Acid [mitochondria] + H+ [inner mitochondria] -> H+ [mitochondria] + (Z,Z,Z)-7,10,13-Hexadecatrienoic Acid [cytosol] | several | - | UCP1 | 20388489, 18628202, 11446442, 10428973 Closed in the default model.
Transport of 7, 10, 13-Hexadecatrienoic Acid into Extracellular Space | ATP [cytosol] + H2O [cytosol] + (Z,Z,Z)-7,10,13-Hexadecatrienoic Acid [cytosol] -> ADP [cytosol] + H+ [cytosol] + Pi [cytosol] + (Z,Z,Z)-7,10,13-Hexadecatrienoic Acid [extracellular] | several | - | - | 24653705, 9831619, 5555776, 23104810 Closed in the default model.
Transport of Trans-Delta-2-Heptadecanoic Acid, Mitochondrial | Trans-Delta-2-Heptadecanoic Acid [mitochondria] + H+ [inner mitochondria] -> H+ [mitochondria] + Trans-Delta-2-Heptadecanoic Acid [cytosol] | several | - | UCP1 | 20388489, 18628202, 11446442, 10428973 Closed in the default model.
Transport of Trans-Delta-2-Heptadecanoic Acid, Extracellular | ATP [cytosol] + H2O [cytosol] + Trans-Delta-2-Heptadecanoic Acid [cytosol] -> ADP [cytosol] + H+ [cytosol] + Pi [cytosol] + Trans-Delta-2-Heptadecanoic Acid [extracellular] | several | - | - | 24653705, 9831619, 5555776, 23104810 Closed in the default model.
Transport of Trans, Cis, Cis-2, 11, 14-Eicosatrienoic Acid | ATP [cytosol] + H2O [cytosol] + Trans,Cis,Cis-2,11,14-Eicosatrienoic Acid [cytosol] -> ADP [cytosol] + H+ [cytosol] + Pi [cytosol] + Trans,Cis,Cis-2,11,14-Eicosatrienoic Acid [extracellular] | several | - | - | - Closed in the default model.
Transport of 5, 8, 11, 14, 17-Eicosapentenoic Acid, Mitochondrial | 5,8,11,14,17-Eicosapentenoic Acid [mitochondria] + H+ [inner mitochondria] -> H+ [mitochondria] + 5,8,11,14,17-Eicosapentenoic Acid [cytosol] | several | - | UCP1 | 20388489, 18628202, 11446442, 10428973 Closed in the default model.
Transport of 5, 8, 11, 14, 17-Eicosapentenoic Acid, Extracellular Space | ATP [cytosol] + H2O [cytosol] + 5,8,11,14,17-Eicosapentenoic Acid [cytosol] -> ADP [cytosol] + H+ [cytosol] + Pi [cytosol] + 5,8,11,14,17-Eicosapentenoic Acid [extracellular] | several | - | - | 24653705, 9831619, 5555776, 23104810 Closed in the default model.
Transport of Androst-4-Ene-3, 17-Dione, Extracellular | 4-androstene-3,17-dione [cytosol] + ATP [cytosol] + H2O [cytosol] -> ADP [cytosol] + H+ [cytosol] + Pi [cytosol] + 4-androstene-3,17-dione [extracellular] | several | - | ABCB1 | 15290871
Transport of 5Alpha-Androstane-3Alpha, 17Beta-Diol, Extracellular | 5alpha-androstane-3alpha,17beta-diol [cytosol] + ATP [cytosol] + H2O [cytosol] -> ADP [cytosol] + H+ [cytosol] + Pi [cytosol] + 5alpha-androstane-3alpha,17beta-diol [extracellular] | several | - | ABCB1 | 15290871
Transport of 2-Hydroxyestradiol-17Beta, Extracellular | 2-hydroxyestradiol-17beta [cytosol] + ATP [cytosol] + H2O [cytosol] -> ADP [cytosol] + H+ [cytosol] + Pi [cytosol] + 2-hydroxyestradiol-17beta [extracellular] | several | - | ABCB1 | 15290871 Closed in the default model.
Transport of 2-Methoxyestrone, Extracellular | 2-methoxyestrone [cytosol] + ATP [cytosol] + H2O [cytosol] -> ADP [cytosol] + H+ [cytosol] + Pi [cytosol] + 2-methoxyestrone [extracellular] | several | - | ABCB1 | 15290871 Closed in the default model.
Transport of 2-Methoxyestradiol-17Beta, Extracellular | 2-methoxyestradiol-17beta [cytosol] + ATP [cytosol] + H2O [cytosol] -> ADP [cytosol] + H+ [cytosol] + Pi [cytosol] + 2-methoxyestradiol-17beta [extracellular] | several | - | ABCB1 | 15290871
Transport of 21-Hydroxyallopregnanolone, Extracellular | 21-hydroxyallopregnanolone [cytosol] + ATP [cytosol] + H2O [cytosol] -> ADP [cytosol] + H+ [cytosol] + Pi [cytosol] + 21-hydroxyallopregnanolone [extracellular] | several | - | ABCB1 | 15290871
Transport of 11-Deoxycortisol, Extracellular | 11-deoxycortisol [cytosol] + ATP [cytosol] + H2O [cytosol] -> ADP [cytosol] + H+ [cytosol] + Pi [cytosol] + 11-deoxycortisol [extracellular] | several | - | ABCB1 | 15290871
Transport of 11-Deoxycorticosterone, Extracellular | 11-deoxycorticosterone [cytosol] + ATP [cytosol] + H2O [cytosol] -> ADP [cytosol] + H+ [cytosol] + Pi [cytosol] + 11-deoxycorticosterone [extracellular] | several | - | ABCB1 | 15290871
Transport of Pregnenolone, Extracellular | ATP [cytosol] + H2O [cytosol] + pregnenolone [cytosol] -> ADP [cytosol] + H+ [cytosol] + Pi [cytosol] + pregnenolone [extracellular] | several | - | ABCB1 | 15290871
Transport of Allopregnanolone, Extracellular | allopregnanolone [cytosol] + ATP [cytosol] + H2O [cytosol] -> ADP [cytosol] + H+ [cytosol] + Pi [cytosol] + allopregnanolone [extracellular] | several | - | ABCB1 | 15290871
Transport of 17Alpha-Hydroxyprogesterone, Extracellular | 17alpha-hydroxyprogesterone [cytosol] + ATP [cytosol] + H2O [cytosol] -> ADP [cytosol] + H+ [cytosol] + Pi [cytosol] + 17alpha-hydroxyprogesterone [extracellular] | several | - | ABCB1 | 15290871
Transport of 17Alpha-Hydroxypregnenolone, Extracellular | 17alpha-hydroxypregnenolone [cytosol] + ATP [cytosol] + H2O [cytosol] -> ADP [cytosol] + H+ [cytosol] + Pi [cytosol] + 17alpha-hydroxypregnenolone [extracellular] | several | - | ABCB1 | 15290871
Transport of 5Alpha-Pregnane-3, 20-Dione, Extracellular | 5alpha-pregnane-3,20-dione [cytosol] + ATP [cytosol] + H2O [cytosol] -> ADP [cytosol] + H+ [cytosol] + Pi [cytosol] + 5alpha-pregnane-3,20-dione [extracellular] | several | - | ABCB1 | 15290871
Transport of Pregnenolone Sulfate, Extracellular | ATP [cytosol] + H2O [cytosol] + pregnenolone sulfate [cytosol] -> ADP [cytosol] + H+ [cytosol] + Pi [cytosol] + pregnenolone sulfate [extracellular] | several | - | ABCB1 | 15290871
Transport of 17Alpha-Hydroxypregnenolone Sulfate, Extracellular | 17alpha-hydroxypregnenolone sulfate [cytosol] + ATP [cytosol] + H2O [cytosol] -> ADP [cytosol] + H+ [cytosol] + Pi [cytosol] + 17alpha-hydroxypregnenolone sulfate [extracellular] | several | - | ABCB1 | 15290871
Transport (ATP-Dependent) into Extracellular Space | 4-hydroxy-2-nonenal [cytosol] + ATP [cytosol] + H2O [cytosol] -> ADP [cytosol] + H+ [cytosol] + Pi [cytosol] + 4-hydroxy-2-nonenal [extracellular] | several | 3.6.3.44 | ABCC1 | 17121932
Transport by Glut-5 Transporter into Extracellular Space | D-glucarate [extracellular] -> D-glucarate [cytosol] | several | - | SLC2A5 | 23084044 Closed in the default model.
2-Hydroxyphenylacetate Proton Symport, Cytosol | 2-hydroxyphenylacetate [cytosol] + H+ [cytosol] <-> H+ [extracellular] + 2-hydroxyphenylacetate [extracellular] | several | 3.6.3.44 | SLC16A1 | 15686408
N (8)-Acetylspermidinium Transport, Cytosol | N8-acetylspermidine [cytosol] <-> N8-acetylspermidine [extracellular] | several | - | SLC22A1 | 23851697
Facilitated Diffusion Through Uniport Oct1 into Extracellular Space | N-methylhistamine [cytosol] -> N-methylhistamine [extracellular] | several | 3.6.3.44 | SLC22A3 | 12883891, 16648665 Closed in the default model.
Facilitated Diffusion Through Uniport Oct2 into Extracellular Space | N-methylsalsolinol [cytosol] -> N-methylsalsolinol [extracellular] | several | - | SLC22A2 | 17460754 Closed in the default model.
Transport by Pmat Transporter into Extracellular Space | H+ [cytosol] + N-methylsalsolinol [cytosol] <-> H+ [extracellular] + N-methylsalsolinol [extracellular] | several | 3.6.3.44 | SLC29A4 | 26376205
Facilitated Diffusion Through Uniport Oct2 into Extracellular Space | salsolinol [cytosol] <-> salsolinol [extracellular] | several | 3.6.3.44 | SLC22A2 | 17460754
Transport by Monocarboxylate Transporter-2 into Extracellular Space | H+ [extracellular] + 2-oxobutyrate [extracellular] <-> 2-oxobutyrate [cytosol] + H+ [cytosol] | several | - | SLC16A7 | 9786900, 17502341
MAR05348 | 2-oxobutyrate [cytosol] + H+ [cytosol] -> 2-oxobutyrate [mitochondria] + H+ [mitochondria] | several | - | SLC16A8 or SLC16A6 or SLC16A7 or SLC16A3 or SLC16A1 or SLC16A4 or SLC16A5 | 12107270, 12739169, 12829793, 17245649, 18375207, 8476015, 8557697, 9786900 Closed in the default model.
MAR05349 | 2-oxobutyrate [mitochondria] + H+ [inner mitochondria] -> 2-oxobutyrate [cytosol] + H+ [mitochondria] | several | - | SLC16A8 or SLC16A6 or SLC16A7 or SLC16A3 or SLC16A1 or SLC16A4 or SLC16A5 | 17603022, 6240978, 7876265 Closed in the default model.
Transport by ABCg2 into Extracellular Space | ATP [cytosol] + H2O [cytosol] + protoporphyrin [cytosol] -> ADP [cytosol] + H+ [cytosol] + Pi [cytosol] + protoporphyrin [extracellular] | several | 3.6.3.44 | ABCG2 | 20705604
Tyraminium Proton Symport, Cytosol | H+ [cytosol] + tyramine [cytosol] <-> H+ [extracellular] + tyramine [extracellular] | several | 3.6.3.44 | SLC29A4 | 16099839
Tryptaminium Transport, Cytosol | H+ [cytosol] + tryptamine [cytosol] -> H+ [extracellular] + tryptamine [extracellular] | several | - | SLC29A4 | 16099839, 22396231 Closed in the default model.
Transport in via Sodium Symport into Extracellular Space | Na+ [extracellular] + selenomethionine [extracellular] -> Na+ [cytosol] + selenomethionine [cytosol] | several | - | (CLTRN and SLC6A19) or (ACE2 and SLC6A19) or SLC38A1 or SLC38A2 or SLC22A5 or SLC6A14 | 2723818 Closed in the default model.
Assumed Passive Diffusion into Extracellular Space | selenomethionine [extracellular] <-> selenomethionine [cytosol] | several | - | - | -
Transport (ATP-Dependent) into Extracellular Space | 5(S)-HEPE [cytosol] + ATP [cytosol] + H2O [cytosol] -> ADP [cytosol] + H+ [cytosol] + Pi [cytosol] + 5(S)-HEPE [extracellular] | several | - | ABCC1 or ABCC4 | 18353444, 23945567
Transport (ATP-Dependent) into Extracellular Space | 5,15-DiHETE [cytosol] + ATP [cytosol] + H2O [cytosol] -> ADP [cytosol] + H+ [cytosol] + Pi [cytosol] + 5,15-DiHETE [extracellular] | several | 3.6.3.44 | ABCC1 or ABCC4 | 18353444, 23945567
Transport (ATP-Dependent) into Extracellular Space | 15-deoxy-prostaglandin J2 [cytosol] + ATP [cytosol] + H2O [cytosol] -> ADP [cytosol] + H+ [cytosol] + Pi [cytosol] + 15-deoxy-prostaglandin J2 [extracellular] | several | - | ABCC1 or ABCC4 | 12835412, 18353444 Closed in the default model.
Transport (ATP-Dependent) into Extracellular Space | 11-dehydro-thromboxane B2 [cytosol] + ATP [cytosol] + H2O [cytosol] -> ADP [cytosol] + H+ [cytosol] + Pi [cytosol] + 11-dehydro-thromboxane B2 [extracellular] | several | 3.6.3.44 | ABCC1 or ABCC4 | 12835412, 18353444
Transport by Ent1/Ent2 into Extracellular Space | quinonoid dihydrobiopterin [extracellular] <-> quinonoid dihydrobiopterin [cytosol] | several | - | SLC29A1 or SLC29A2 | 20956085
Export Mediated by ATP Binding Cassette (ABC) Transporters | ATP [cytosol] + H2O [cytosol] + sphingosine-1-phosphate [cytosol] -> ADP [cytosol] + H+ [cytosol] + Pi [cytosol] + sphingosine-1-phosphate [extracellular] | several | 3.6.3.44 | ABCC1 or ABCA1 | - Closed in the default model.
Tyraminium Transport, Cytosol | tyramine [cytosol] -> tyramine [extracellular] | several | 3.6.3.44 | SLC22A2 or SLC22A3 or SLC22A1 | 16722235 Closed in the default model.
Facilitated Diffusion Through Uniport Octs Transporters into Extracellular Space | 1,3-diaminopropane [cytosol] <-> 1,3-diaminopropane [extracellular] | several | - | SLC22A2 or SLC22A3 or SLC22A1 | 23458604, 21128598
(3, 4-Dihydroxyphenyl)Acetate (Dopac) Transport, Cytosol | 3,4-dihydroxyphenylacetate [cytosol] <-> 3,4-dihydroxyphenylacetate [extracellular] | several | - | SLC22A8 or SLC22A6 | 14737013
3, 4-Dihydroxymandelate Transport, Cytosol | 3,4-dihydroxymandelate [cytosol] <-> 3,4-dihydroxymandelate [extracellular] | several | - | SLC22A8 or SLC22A6 | 14737013
5-Methoxytryptophol Transport, Cytosol | 5-methoxytryptophol [cytosol] <-> 5-methoxytryptophol [extracellular] | several | - | SLC22A8 or SLC22A6 | 14737013
Transport of Isobutyrylglycine into Cytosol | isobutyrylglycine [mitochondria] -> isobutyrylglycine [cytosol] | several | - | - | 20836999 Closed in the default model.
Transport of Isobutyrylglycine into Extracellular Space | isobutyrylglycine [cytosol] -> isobutyrylglycine [extracellular] | several | 3.1.2.2 | - | 20836999 Closed in the default model.
Transport of N-Acetyl-L-Cysteine into Cytosol | N-acetyl-L-cysteine [mitochondria] <-> N-acetyl-L-cysteine [cytosol] | several | - | - | -
Transport of N-Acetyl-L-Cysteine into Extracellular Space | N-acetyl-L-cysteine [cytosol] <-> N-acetyl-L-cysteine [extracellular] | several | - | - | -
Transport of Trans-4-Coumarate, Mitochondrial | 4-coumarate [mitochondria] -> 4-coumarate [cytosol] | several | - | - | - Closed in the default model.
Transport of 4-Hydroxybenzoate, Extracellular Space | 4-hydroxybenzoate [cytosol] -> 4-hydroxybenzoate [extracellular] | several | - | - | -
Transport of Succinic Semialdehyde, Mitochondrial | succinate semialdehyde [mitochondria] -> succinate semialdehyde [cytosol] | several | - | - | - Closed in the default model.
Transport of Succinic Semialdehyde, Extracellular Space | succinate semialdehyde [cytosol] -> succinate semialdehyde [extracellular] | several | 3.1.2.2 | - | - Closed in the default model.
Transport of 15(R)-HEPE, Endoplasmatic Reticulum, Active Transport | 15(R)-HEPE [endoplasmic reticulum] + ATP [endoplasmic reticulum] + H2O [endoplasmic reticulum] -> 15(R)-HEPE [cytosol] + ADP [endoplasmic reticulum] + H+ [endoplasmic reticulum] + Pi [endoplasmic reticulum] | several | - | - | 24653705, 9831619, 5555776, 23104810 Closed in the default model.
Transport of 15(R)-HEPE, Extracellular Space, Active Transport | 15(R)-HEPE [cytosol] + ATP [cytosol] + H2O [cytosol] -> ADP [cytosol] + H+ [cytosol] + Pi [cytosol] + 15(R)-HEPE [extracellular] | several | 3.1.2.2 | - | 24653705, 9831619, 5555776, 23104810
Transport of Succinic Semialdehyde, Mitochondrial | ecgonine-methyl ester [endoplasmic reticulum] -> ecgonine-methyl ester [cytosol] | several | - | - | - Closed in the default model.
Transport of Succinic Semialdehyde, Extracellular Space | ecgonine-methyl ester [cytosol] <-> ecgonine-methyl ester [extracellular] | several | - | - | -
Transport of 12 Hydroxy Arachidonic Acid, Endoplasmatic Reticulum, Active Transport | 12-hydroxy-arachidonate [endoplasmic reticulum] + ATP [endoplasmic reticulum] + H2O [endoplasmic reticulum] -> ADP [endoplasmic reticulum] + H+ [endoplasmic reticulum] + Pi [endoplasmic reticulum] + 12-hydroxy-arachidonate [cytosol] | several | - | - | 9831619, 5555776, 23104810
Transport of 12 Hydroxy Arachidonic Acid, Extracellular Space, Active Transport | ATP [cytosol] + H2O [cytosol] + 12-hydroxy-arachidonate [cytosol] -> ADP [cytosol] + H+ [cytosol] + Pi [cytosol] + 12-hydroxy-arachidonate [extracellular] | several | - | - | 9831619, 5555776, 23104810
Transport of 18 Hydroxy Arachidonic Acid, Endoplasmatic Reticulum, Active Transport | 18-hydroxy-arachidonate [endoplasmic reticulum] + ATP [endoplasmic reticulum] + H2O [endoplasmic reticulum] -> ADP [endoplasmic reticulum] + H+ [endoplasmic reticulum] + Pi [endoplasmic reticulum] + 18-hydroxy-arachidonate [cytosol] | several | - | - | 9831619, 5555776, 23104810
Transport of 18 Hydroxy Arachidonic Acid, Extracellular Space, Active Transport | ATP [cytosol] + H2O [cytosol] + 18-hydroxy-arachidonate [cytosol] -> ADP [cytosol] + H+ [cytosol] + Pi [cytosol] + 18-hydroxy-arachidonate [extracellular] | several | - | - | 9831619, 5555776, 23104810

Subsystem: Transport reactions